Pentose phosphate pathway in an organism or community that the file does not name
Subsystem of acIB-AMD-7 (celawson87/reverseEcology), a genome-scale metabolic model of an organism or community that the file does not name. It holds 8 reactions and 13 genes.
The model file names no subsystems; reactions are grouped by the subsystem or pathway that their identifiers have in BiGG, VMH, KEGG or MetaCyc, so a group may be only a fragment of its pathway.

1. ATP:D-ribose 5-phosphotransferase (rxn00772_c), EC 2.7.1.15
   ATP + D-Ribose <=> ADP + ribose-5-phosphate  (cytosol)
   Genes: acIB-AMD-7_CDS_1111 or acIB-AMD-7_CDS_1666

2. Sedoheptulose-7-phosphate:D-glyceraldehyde-3-phosphate (rxn01200_c), EC 2.2.1.1
   Glyceraldehyde3-phosphate + Sedoheptulose7-phosphate <=> ribose-5-phosphate + D-Xylulose5-phosphate  (cytosol)
   Genes: acIB-AMD-7_CDS_1586 or acIB-AMD-7_CDS_1634 or acIB-AMD-7_CDS_1327

3. ATP:D-ribose-5-phosphate pyrophosphotransferase (rxn00770_c), EC 2.7.6.1
   ATP + ribose-5-phosphate <=> AMP + PRPP  (cytosol)
   Genes: acIB-AMD-7_CDS_1849

4. Deoxyribokinase (rxn01987_c), EC 2.7.1.15
   ADP + deoxyribose-5-phosphate <=> ATP + Thyminose  (cytosol)
   Genes: acIB-AMD-7_CDS_1111 or acIB-AMD-7_CDS_1666

5. ATP:2-dehydro-3-deoxy-D-gluconate 6-phosphotransferase (rxn01123_c), EC 2.7.1.178, 2.7.1.45
   ATP + 2-keto-3-deoxygluconate <=> ADP + 2-Keto-3-deoxy-6-phosphogluconate  (cytosol)
   Genes: acIB-AMD-7_CDS_1125

6. 2-dehydro-3-deoxy-D-gluconate-6-phosphate (rxn03884_c), EC 4.1.2.-, 4.1.2.14
   2-Keto-3-deoxy-6-phosphogluconate <=> Pyruvate + Glyceraldehyde3-phosphate  (cytosol)
   Genes: acIB-AMD-7_CDS_1124 and acIB-AMD-7_CDS_1124

7. Sedoheptulose-7-phosphate:D-glyceraldehyde-3-phosphate (rxn01333_c), EC 2.2.1.2
   Glyceraldehyde3-phosphate + Sedoheptulose7-phosphate <=> D-fructose-6-phosphate + D-Erythrose4-phosphate  (cytosol)
   Genes: acIB-AMD-7_CDS_1587 or acIB-AMD-7_CDS_1633

8. 2-Deoxy-D-ribose-5-phosphate acetaldehyde-lyase (rxn00784_c), EC 4.1.2.4
   deoxyribose-5-phosphate <=> Acetaldehyde + Glyceraldehyde3-phosphate  (cytosol)
   Genes: acIB-AMD-7_CDS_1632 or acIB-AMD-7_CDS_1492 or acIB-AMD-7_CDS_1291